Lactobacillus rhamnosus strain HCT70 (Tjmoutinho/Lactobacillus): Sphingolipid metabolism
Organism: Lacticaseibacillus rhamnosus
4 reactions and 3 genes.
The model file names no subsystems; reactions are grouped by the subsystem or pathway that their identifiers have in BiGG, VMH, KEGG or MetaCyc, so a group may be only a fragment of its pathway.

1. beta-D-Galactosyl-1,4-beta-D-glucosylceramide galactohydrolase (rxn11567_c), EC 3.2.1.23
   H2O + LacCer <-> Galactose + Glucocerebroside  (cytosol)
   Genes: 47715_._207_._peg_._1597

2. beta-D-Galactosyl-1,4-beta-D-glucosylceramide galactohydrolase (rxn02409_c), EC 3.2.1.23
   H2O + LacCer <-> beta D-Galactose + Glucocerebroside  (cytosol)
   Genes: 47715_._207_._peg_._1597

3. Sphingomyelin cholinephosphohydrolase (rxn01844_c), EC 3.1.4.12
   H2O + Sphingomyelin <-> H+ + Ceramide + Phosphocholine  (cytosol)
   Genes: 47715_._207_._peg_._1345

4. Acylneuraminyl hydrolase (rxn02821_c), EC 3.2.1.18
   Neu5Ac + Cerebroside <-> H2O + GM4  (cytosol)
   Genes: 47715_._207_._peg_._2959

Genes: 47715_._207_._peg_._1597, 47715_._207_._peg_._1345, 47715_._207_._peg_._2959